Pantothenate and CoA biosynthesis in Lysinibacillus fusiformis
Subsystem of KBase model GCF_000724775.3, a genome-scale metabolic model of Lysinibacillus fusiformis. It holds 11 reactions and 11 genes.
The model file names no subsystems; reactions are grouped by the subsystem or pathway that their identifiers have in BiGG, VMH, KEGG or MetaCyc, so a group may be only a fragment of its pathway.

1. CoA:apo-[acyl-carrier-protein] pantetheinephosphotransferase (rxn06023_c0), EC 2.7.8.-, 2.7.8.7
   CoA + apo-ACP ⇌ Adenosine 3-5-bisphosphate + ACP  (cytosol)
   Genes: acpS

2. ATP:pantothenate 4'-phosphotransferase (rxn12510_c0), EC 2.7.1.33
   ATP + PAN ⇌ ADP + H+ + 4-phosphopantothenate  (cytosol)
   Genes: HR49_RS23385 or coaW

3. (R)-4'-Phosphopantothenate:L-cysteine ligase (rxn09177_c0), EC 6.3.2.5
   CTP + L-Cysteine + 4-phosphopantothenate → PPi + CMP + 2 H+ + (R)-4'-Phosphopantothenoyl-L-cysteine  (cytosol)
   Genes: HR49_RS15240 and coaBC

4. N-[(R)-4'-Phosphopantothenoyl]-L-cysteine carboxy-lyase (rxn02341_c0), EC 4.1.1.36
   H+ + (R)-4'-Phosphopantothenoyl-L-cysteine → CO2 + Phosphopantetheine  (cytosol)
   Genes: HR49_RS15240 and coaBC

5. ATP:pantetheine-4'-phosphate adenylyltransferase (rxn02175_c0), EC 2.7.7.3
   ATP + Phosphopantetheine ⇌ PPi + Dephospho-CoA  (cytosol)
   Genes: coaD

6. ATP:dephospho-CoA 3'-phosphotransferase (rxn00100_c0), EC 2.7.1.24
   ATP + Dephospho-CoA → ADP + CoA + H+  (cytosol)
   Genes: coaE

7. (R)-4'-Phosphopantothenate:L-cysteine ligase (rxn12512_c0), EC 6.3.2.5, 6.3.2.51
   ATP + L-Cysteine + 4-phosphopantothenate → PPi + AMP + 2 H+ + (R)-4'-Phosphopantothenoyl-L-cysteine  (cytosol)
   Genes: HR49_RS15240 and coaBC

8. (R)-Pantoate:NADP+ 2-oxidoreductase (rxn01790_c0), EC 1.1.1.169
   NADP + Pantoate ⇌ NADPH + H+ + 2-Dehydropantoate  (cytosol)
   Genes: ilvC or HR49_RS19080

9. 5,10-Methylenetetrahydrofolate:3-methyl-2-oxobutanoate hydroxymethyltransferase (rxn00912_c0), EC 2.1.2.11
   H2O + 3-Methyl-2-oxobutanoate + 5-10-Methylenetetrahydrofolate ⇌ Tetrahydrofolate + 2-Dehydropantoate  (cytosol)
   Genes: panB

10. 2,3-Dihydroxy-3-methylbutanoate:NADP+ oxidoreductase (isomerizing) (rxn02186_c0), EC 1.1.1.86
   NADPH + H+ + ALCTT ⇌ NADP + 2,3-Dihydroxy-isovalerate  (cytosol)
   Genes: ilvC

11. 2,3-Dihydroxy-3-methylbutanoate hydro-lyase (rxn00898_c0), EC 4.2.1.9
   2,3-Dihydroxy-isovalerate → H2O + 3-Methyl-2-oxobutanoate  (cytosol)
   Genes: ilvD